AGORA2 Staphylococcus aureus subsp aureus CIGC348: Butanoate metabolism
Organism: Staphylococcus aureus subsp aureus CIGC348
5 reactions and 5 genes.

1. acetolactate decarboxylase, EC 4.1.1.5
   (S)-2-Acetolactate + proton -> (R)-Acetoin + Carbon dioxide  (cytosol)
   Genes: DH48_RS06515 or DH48_RS04615

2. acetoin dehydrogenase complex, EC 2.3.1.190
   (R)-Acetoin + Coenzyme A + Nicotinamide adenine dinucleotide <-> Acetaldehyde + Acetyl-CoA + proton + Nicotinamide adenine dinucleotide - reduced  (cytosol)

3. R R butanediol dehydrogenase, EC 1.1.1.4
   R R 2 3 Butanediol + Nicotinamide adenine dinucleotide <-> (R)-Acetoin + proton + Nicotinamide adenine dinucleotide - reduced  (cytosol)
   Genes: DH48_RS07655

4. acyl-CoA dehydrogenase (butanoyl-CoA), EC 1.3.8.1
   crotonoyl-CoA(4-) + proton + Nicotinamide adenine dinucleotide - reduced <-> Butanoyl-CoA + Nicotinamide adenine dinucleotide  (cytosol)
   Genes: DH48_RS07890 or DH48_RS04995

5. acyl-CoA dehydrogenase (hexanoyl-CoA), EC 1.3.8.1
   proton + trans-Hex-2-enoyl-CoA + Nicotinamide adenine dinucleotide - reduced <-> Hexanoyl-CoA (n-C6:0CoA) + Nicotinamide adenine dinucleotide  (cytosol)
   Genes: DH48_RS04995 or DH48_RS07890